Pathway: O-Antigen nucleotide sugar biosynthesis - Marinobacter sp. Arc7-DN-1
KEGG pathway mara00541
Organism: Marinobacter sp. Arc7-DN-1 (Prokaryotes > Bacteria > other Gammaproteobacteria > Marinobacter)
Projected from a reference pathway through KEGG orthologs, so not all of it need apply to this organism.
Class: Metabolism > Glycan biosynthesis and metabolism

The O-antigen is a repetitive glycan polymer with a repeat unit of two to six sugar residues, and comprises the outermost and immunogenic domain of the lipopolysaccharide (map00540). Most of the sugar residues are derived from nucleotide sugars and the genes for their biosynthesis seem to be well conserved among Gram-negative bacterial species. They include UDP-sugars synthesized from Glc-1P via UDP-Glc or from GlcNAc-1P via UDP-GlcNAc, GDP-sugars synthesized from Fru-6P via GDP-Man, and dTDP-sugars and CDP-sugars synthesized from Glc-1P via dTDP-Glc and CDP-Glc, respectively. CMP-sugars are also synthesized from UDP-GlcNAc. The O-antigen nucleotide sugar biosynthesis genes often form gene clusters with glycosyltransferase genes and other processing genes such as for translocation and polymerization.

UDP-ManNAc3NAcA biosynthesis, UDP-GlcNAc => UDP-ManNAc3NAcA (module M01035, complete in this genome)
Step 1: UDP-N-acetyl-alpha-D-glucosamine => UDP-N-acetyl-2-amino-2-deoxy-D-glucuronate. UDP-N-acetyl-alpha-D-glucosamine + 2 NAD+ + H2O <=> UDP-N-acetyl-2-amino-2-deoxy-D-glucuronate + 2 NADH + 2 H+ (R00421, EC 1.1.1.136). Catalysed by UDP-N-acetyl-D-glucosamine/UDP-N-acetyl-D-galactosamine dehydrogenase: tviB (D0851_05285), tviB (D0851_05445).
Step 2: UDP-N-acetyl-2-amino-2-deoxy-D-glucuronate => UDP-2-acetamido-2-deoxy-alpha-D-ribo-hex-3-uluronate. UDP-N-acetyl-2-amino-2-deoxy-D-glucuronate + NAD+ <=> UDP-2-acetamido-2-deoxy-alpha-D-ribo-hex-3-uluronate + NADH + H+ (R10140, EC 1.1.1.335). Catalysed by UDP-N-acetyl-2-amino-2-deoxyglucuronate dehydrogenase: D0851_05440.
Step 3: UDP-2-acetamido-2-deoxy-alpha-D-ribo-hex-3-uluronate => UDP-2-acetamido-3-amino-2,3-dideoxy-alpha-D-glucuronate. UDP-2-acetamido-2-deoxy-alpha-D-ribo-hex-3-uluronate + L-Glutamate <=> UDP-2-acetamido-3-amino-2,3-dideoxy-alpha-D-glucuronate + 2-Oxoglutarate (R10141, EC 2.6.1.98). Catalysed by UDP-2-acetamido-2-deoxy-ribo-hexuluronate aminotransferase: D0851_05430.
Step 4: UDP-2-acetamido-3-amino-2,3-dideoxy-alpha-D-glucuronate => UDP-2,3-diacetamido-2,3-dideoxy-alpha-D-glucuronate. Acetyl-CoA + UDP-2-acetamido-3-amino-2,3-dideoxy-alpha-D-glucuronate <=> CoA + UDP-2,3-diacetamido-2,3-dideoxy-alpha-D-glucuronate (R10100, EC 2.3.1.201). Catalysed by UDP-2-acetamido-3-amino-2,3-dideoxy-glucuronate N-acetyltransferase: D0851_05435.
Step 5: UDP-2,3-diacetamido-2,3-dideoxy-alpha-D-glucuronate <=> UDP-2,3-diacetamido-2,3-dideoxy-alpha-D-mannuronate (R09600, EC 5.1.3.23). Catalysed by UDP-GlcNAc3NAcA epimerase: D0851_05390.

CMP-KDO biosynthesis, ribulose-5P => CMP-KDO (module M00063, complete in this genome)
Step 1: D-Ribulose 5-phosphate <=> D-Arabinose 5-phosphate. D-Arabinose 5-phosphate <=> D-Ribulose 5-phosphate (R01530, EC 5.3.1.13). Catalysed by arabinose-5-phosphate isomerase: D0851_05775.
Step 2: D-Arabinose 5-phosphate => 3-Deoxy-D-manno-octulosonate 8-phosphate. 3-Deoxy-D-manno-octulosonate 8-phosphate + Orthophosphate <=> Phosphoenolpyruvate + D-Arabinose 5-phosphate + H2O (R03254, EC 2.5.1.55). Catalysed by 2-dehydro-3-deoxyphosphooctonate aldolase (KDO 8-P synthase): D0851_19800.
Step 3: 3-Deoxy-D-manno-octulosonate 8-phosphate => 3-Deoxy-D-manno-octulosonate. 3-Deoxy-D-manno-octulosonate 8-phosphate + H2O <=> 3-Deoxy-D-manno-octulosonate + Orthophosphate (R03350, EC 3.1.3.45). Catalysed by 3-deoxy-D-manno-octulosonate 8-phosphate phosphatase (KDO 8-P phosphatase): D0851_05780.
Step 4: 3-Deoxy-D-manno-octulosonate => CMP-3-deoxy-D-manno-octulosonate. CTP + 3-Deoxy-D-manno-octulosonate <=> Diphosphate + CMP-3-deoxy-D-manno-octulosonate (R03351, EC 2.7.7.38). Catalysed by 3-deoxy-manno-octulosonate cytidylyltransferase (CMP-KDO synthetase): D0851_03590.

UDP-L-FucNAc biosynthesis, UDP-GlcNAc => UDP-L-FucNAc (module M00923, complete in this genome)
Step 1: UDP-N-acetyl-alpha-D-glucosamine => UDP-2-acetamido-2,6-dideoxy-beta-L-arabino-hexos-4-ulose. UDP-N-acetyl-alpha-D-glucosamine <=> UDP-2-acetamido-2,6-dideoxy-beta-L-arabino-hexos-4-ulose + H2O (R09697, EC 4.2.1.115). Catalysed by UDP-N-acetylglucosamine 4,6-dehydratase: D0851_05380.
Step 2: UDP-2-acetamido-2,6-dideoxy-beta-L-arabino-hexos-4-ulose <=> UDP-2-acetamido-2,6-dideoxy-beta-L-lyxo-4-hexulose (R12553, EC 1.1.1.367). Catalysed by UDP-2-acetamido-2,6-beta-L-arabino-hexul-4-ose reductase: D0851_05375.
Step 3: UDP-2-acetamido-2,6-dideoxy-beta-L-lyxo-4-hexulose => UDP-2-acetamido-2,6-dideoxy-beta-L-talose. UDP-2-acetamido-2,6-dideoxy-beta-L-lyxo-4-hexulose + NADPH + H+ <=> UDP-2-acetamido-2,6-dideoxy-beta-L-talose + NADP+ (R12552, EC 1.1.1.367). Catalysed by UDP-2-acetamido-2,6-beta-L-arabino-hexul-4-ose reductase: D0851_05375.
Step 4: UDP-2-acetamido-2,6-dideoxy-beta-L-talose <=> UDP-N-acetyl-beta-L-fucosamine (R10676, EC 5.1.3.28). Catalysed by UDP-N-acetyl-L-fucosamine synthase: D0851_05370.

dTDP-L-Rha biosynthesis, Glc-1P => dTDP-L-Rha (module M00793, partly present)
Step 1: D-Glucose 1-phosphate => dTDP-glucose. dTTP + D-Glucose 1-phosphate <=> Diphosphate + dTDP-glucose (R02328, EC 2.7.7.24). Catalysed by glucose-1-phosphate thymidylyltransferase: rfbA (D0851_05420).
Step 2: dTDP-glucose => dTDP-4-oxo-6-deoxy-D-glucose. dTDP-glucose <=> dTDP-4-oxo-6-deoxy-D-glucose + H2O (R06513, EC 4.2.1.46). Catalysed by dTDP-glucose 4,6-dehydratase: rfbB (D0851_05425).
Step 3: dTDP-4-oxo-6-deoxy-D-glucose => dTDP-4-dehydro-beta-L-rhamnose. Reaction R06514. No gene is listed for this step.
Step 4: dTDP-4-dehydro-beta-L-rhamnose => dTDP-L-rhamnose. dTDP-L-rhamnose + NADP+ <=> dTDP-4-dehydro-beta-L-rhamnose + NADPH + H+ (R02777, EC 1.1.1.133). Catalysed by dTDP-4-dehydrorhamnose reductase: D0851_17215.

GDP-DDmanHep biosynthesis, sedoheptulose-7P => GDP-DDmanHep (module M01028, partly present)
Step 1: Sedoheptulose 7-phosphate <=> D-glycero-alpha-D-manno-Heptose 7-phosphate (R09769, EC 5.3.1.28). Catalysed by D-sedoheptulose 7-phosphate isomerase: D0851_16565.
Step 2: D-glycero-alpha-D-manno-Heptose 7-phosphate => D-glycero-alpha-D-manno-Heptose 1,7-bisphosphate. Reaction R09770. No gene is listed for this step.
Step 3: D-glycero-alpha-D-manno-Heptose 1,7-bisphosphate => D-glycero-alpha-D-manno-Heptose 1-phosphate. D-glycero-alpha-D-manno-Heptose 1,7-bisphosphate + H2O <=> D-glycero-alpha-D-manno-Heptose 1-phosphate + Orthophosphate (R09771, EC 3.1.3.83). Catalysed by D-glycero-D-manno-heptose 1,7-bisphosphate phosphatase: D0851_12365.
Step 4: D-glycero-alpha-D-manno-Heptose 1-phosphate => GDP-D-glycero-alpha-D-manno-heptose. Reaction R09772. No gene is listed for this step.

Further reactions
UDP-N-acetyl-alpha-D-glucosamine => UDP-2-acetamido-4-dehydro-2,6-dideoxyglucose. UDP-N-acetyl-alpha-D-glucosamine <=> UDP-2-acetamido-4-dehydro-2,6-dideoxyglucose + H2O (R10266, EC 4.2.1.135). Catalysed by UDP-N-acetylglucosamine 4,6-dehydratase: D0851_05320.
UDP-glucose => UDP-glucuronate. UDP-glucose + H2O + 2 NAD+ <=> UDP-glucuronate + 2 NADH + 2 H+ (R00286, EC 1.1.1.22). Catalysed by UDPglucose 6-dehydrogenase: D0851_03470.
Sedoheptulose 7-phosphate <=> D-glycero-beta-D-manno-Heptose 7-phosphate (R05645, EC 5.3.1.28). Catalysed by D-sedoheptulose 7-phosphate isomerase: D0851_16565.
D-glycero-beta-D-manno-Heptose 1,7-bisphosphate => D-glycero-beta-D-manno-Heptose 1-phosphate. D-glycero-beta-D-manno-Heptose 1,7-bisphosphate + H2O <=> D-glycero-beta-D-manno-Heptose 1-phosphate + Orthophosphate (R05647, EC 3.1.3.82). Catalysed by D-glycero-D-manno-heptose 1,7-bisphosphate phosphatase: D0851_12365.
CDP-4-dehydro-6-deoxy-D-glucose => CDP-4-dehydro-3,6-dideoxy-D-glucose. CDP-4-dehydro-3,6-dideoxy-D-glucose + NAD+ + H2O <=> CDP-4-dehydro-6-deoxy-D-glucose + NADH + H+ (R03391, EC 1.17.1.1). Catalysed by CDP-4-dehydro-6-deoxyglucose reductase, E3: D0851_14860.
CDP-4-dehydro-6-deoxy-D-glucose => CDP-4-dehydro-3,6-dideoxy-D-glucose. CDP-4-dehydro-3,6-dideoxy-D-glucose + NADP+ + H2O <=> CDP-4-dehydro-6-deoxy-D-glucose + NADPH + H+ (R03392, EC 1.17.1.1). Catalysed by CDP-4-dehydro-6-deoxyglucose reductase, E3: D0851_14860.
UDP-N-acetyl-D-galactosamine => UDP-N-acetyl-D-galactosaminuronic acid. UDP-N-acetyl-D-galactosamine + 2 NAD+ + H2O <=> UDP-N-acetyl-D-galactosaminuronic acid + 2 NADH + 2 H+ (R06894, EC 1.1.1.-). Catalysed by UDP-N-acetyl-D-glucosamine/UDP-N-acetyl-D-galactosamine dehydrogenase: tviB.
dTDP-4-amino-4,6-dideoxy-D-glucose => dTDP-4-acetamido-4,6-dideoxy-D-glucose. Acetyl-CoA + dTDP-4-amino-4,6-dideoxy-D-glucose <=> CoA + dTDP-4-acetamido-4,6-dideoxy-D-glucose (R10174, EC 2.3.1.209). Catalysed by dTDP-4-amino-4,6-dideoxy-D-glucose acyltransferase: D0851_05410.
D-Mannose 1-phosphate <=> GDP-mannose. GTP + D-Mannose 1-phosphate <=> Diphosphate + GDP-mannose (R00885, EC 2.7.7.13). Catalysed by mannose-1-phosphate guanylyltransferase: D0851_16020.
D-Glucose 1-phosphate <=> UDP-glucose. UTP + D-Glucose 1-phosphate <=> Diphosphate + UDP-glucose (R00289, EC 2.7.7.9). Catalysed by UTP--glucose-1-phosphate uridylyltransferase: galU (D0851_03300).
N-Acetyl-alpha-D-glucosamine 1-phosphate => UDP-N-acetyl-alpha-D-glucosamine. UTP + N-Acetyl-alpha-D-glucosamine 1-phosphate <=> Diphosphate + UDP-N-acetyl-alpha-D-glucosamine (R00416, EC 2.7.7.23). Catalysed by bifunctional UDP-N-acetylglucosamine pyrophosphorylase / glucosamine-1-phosphate N-acetyltransferase: glmU (D0851_12660).

Compounds on the reference map, across all species
UDP-glucose; UDP-N-acetyl-alpha-D-glucosamine; UDP-alpha-D-galactose; D-Fructose 6-phosphate; GDP-mannose; D-Glucose 1-phosphate; CMP-N-acetylneuraminate; UDP-glucuronate; UDP-N-acetyl-D-galactosamine; N-Acetylneuraminate; D-Mannose 6-phosphate; GDP-L-fucose; CDP-glucose; UDP-D-galacturonate; D-Mannose 1-phosphate; N-Acetyl-D-mannosamine; dTDP-4-dehydro-beta-L-rhamnose; dTDP-glucose; UDP-N-acetyl-D-mannosamine; CDP-4-dehydro-6-deoxy-D-glucose; GDP-4-dehydro-6-deoxy-D-mannose; CDP-abequose; UDP-L-iduronate; GDP-6-deoxy-D-talose; GDP-6-deoxy-D-mannose; dTDP-6-deoxy-beta-L-talose; dTDP-L-rhamnose; CDP-3,6-dideoxy-D-glucose; CDP-3,6-dideoxy-D-mannose; UDP-alpha-D-galactofuranose; dTDP-4-amino-4,6-dideoxy-D-glucose; CDP-4-dehydro-3,6-dideoxy-D-glucose; dTDP-4-amino-4,6-dideoxy-D-galactose; N-Acetyl-alpha-D-glucosamine 1-phosphate; UDP-N-acetyl-2-amino-2-deoxy-D-glucuronate; UDP-2-acetamido-4-dehydro-2,6-dideoxyglucose; UDP-2-acetamido-4-amino-2,4,6-trideoxy-alpha-D-glucose; dTDP-4-acetamido-4,6-dideoxy-D-glucose; UDP-N-acetyl-D-mannosaminouronate; dTDP-D-fucose; dTDP-4-oxo-6-deoxy-D-glucose; dTDP-3-oxo-6-deoxy-D-glucose; dTDP-3-amino-3,6-dideoxy-D-glucose; UDP-N-acetyl-D-galactosaminuronic acid; CDP-4-dehydro-3,6-dideoxy-D-glucose epimer; CDP-ascarylose; UDP-2,3-diacetamido-2,3-dideoxy-alpha-D-glucuronate; UDP-2,3-diacetamido-2,3-dideoxy-alpha-D-mannuronate; UDP-2-acetamido-2,6-dideoxy-beta-L-arabino-hexos-4-ulose; dTDP-3-amino-3,6-dideoxy-alpha-D-galactopyranose; dTDP-3-dehydro-6-deoxy-alpha-D-galactopyranose; UDP-4-amino-4,6-dideoxy-N-acetyl-beta-L-altrosamine; UDP-2,4-bis(acetamido)-2,4,6-trideoxy-beta-L-altropyranose; 2,4-Bis(acetamido)-2,4,6-trideoxy-beta-L-altropyranose; Pseudaminic acid; CMP-pseudaminic acid; dTDP-3-acetamido-3,6-dideoxy-alpha-D-galactopyranose; UDP-2-acetamido-3-amino-2,3-dideoxy-alpha-D-glucuronate; UDP-2-acetamido-2-deoxy-alpha-D-ribo-hex-3-uluronate; dTDP-4-acetamido-4,6-dideoxy-alpha-D-galactose; GDP-4-dehydro-3,6-dideoxy-alpha-D-mannose; GDP-beta-L-colitose; GDP-4-amino-4,6-dideoxy-alpha-D-mannose; GDP-4-acetamido-4,6-dideoxy-alpha-D-mannose; dTDP-alpha-D-fucofuranose; UDP-2-acetamido-2,6-dideoxy-beta-L-talose; UDP-2-acetamido-2,6-dideoxy-beta-L-lyxo-4-hexulose; UDP-N-acetyl-beta-L-fucosamine; UDP-2-acetamido-2-deoxy-alpha-D-galacturonamide; UDP-2,3-dideoxy-2-acetamido-3-acetamidino-alpha-D-mannuronic acid; UDP-2-acetamido-4-(D-alanylamino)-2,4,6-trideoxy-alpha-D-glucopyranose; UDP-2-acetamido-4-(D-alanylamino)-2,4,6-trideoxy-alpha-D-mannopyranose; 2-Acetamido-4-(D-alanylamino)-2,4,6-trideoxy-D-mannopyranose; 5-N-Acetyl-7-N-(D-alanyl)-legionaminic acid; CMP-5-N-acetyl-7-N-(D-alanyl)-legionaminic acid; UDP-2,4-diacetamido-2,4,6-trideoxy-beta-L-idose; UDP-2,4-diacetamido-2,4,6-trideoxy-beta-L-gulose; 2,4-Diacetamido-2,4,6-trideoxy-beta-L-gulose; 5,7-Diacetamido-3,5,7,9-tetradeoxy-L-glycero-D-galacto-non-2-ulosonic acid; CMP-5,7-diacetamido-3,5,7,9-tetradeoxy-L-glycero-D-galacto-non-2-ulosonic acid; dTDP-3-acetamido-3,6-dideoxy-alpha-D-glucose; UDP-2-acetamido-2,6-dideoxy-beta-L-mannose; UDP-2-acetamido-2,6-dideoxy-beta-L-glucose; UDP-2-acetamido-2,6-dideoxy-alpha-D-galactose; UDP-2-acetamido-2,6-dideoxy-alpha-D-glucose; UDP-2,6-dideoxy-2-acetamidino-beta-L-galactose; UDP-4-amino-4,6-dideoxy-N-acetyl-beta-L-idosamine; GDP-N-formyl-alpha-D-perosamine; UDP-2-acetamido-4-amino-2,4,6-trideoxy-D-galactose; UDP-2-acetamido-2-deoxy-L-altruronic acid

Modules complete in this genome
CMP-KDO biosynthesis, ribulose-5P => CMP-KDO (M00063)
UDP-L-FucNAc biosynthesis, UDP-GlcNAc => UDP-L-FucNAc (M00923)
UDP-ManNAc3NAcA biosynthesis, UDP-GlcNAc => UDP-ManNAc3NAcA (M01035)

Related pathways
Amino sugar and nucleotide sugar metabolism
